Pathway: Phosphotransferase system (PTS) - Enterobacter cloacae ECNIH2
KEGG pathway ecle02060
Organism: Enterobacter cloacae ECNIH2 (Prokaryotes > Bacteria > Enterobacteria > Enterobacter)
Projected from a reference pathway through KEGG orthologs, so not all of it need apply to this organism.
Class: Environmental Information Processing > Membrane transport

[Interactions and regulation (reference wiring, genes placed by orthology)]
  ECNIH2_16460 [ptsI] activates ECNIH2_16455 [ptsH] by phosphorylation.
  ECNIH2_16455 [ptsH] activates the complex of ECNIH2_16465 [crr] + ECNIH2_09235 [ptsG], ECNIH2_07150 [nagE], the complex of ECNIH2_16915 [malX] group (ECNIH2_16915 [malX], ECNIH2_10350 [malX], ECNIH2_18245 [malX], ECNIH2_20510 [malX]) + ECNIH2_16465 [crr], ECNIH2_11720 [scrA]/ECNIH2_17070 [scrA], the complex of ECNIH2_17995 [ascF] + ECNIH2_16465 [crr], the complex of ECNIH2_03455 [treB] + ECNIH2_16465 [crr], ECNIH2_16465 [crr], the complex of ECNIH2_00710 [celB] group (ECNIH2_00710 [celB], ECNIH2_05795 [celB], ECNIH2_16685 [celB], ECNIH2_09680 [celB], ECNIH2_18525 [celB], ECNIH2_04020 [celB], ECNIH2_07845 [celB]) + ECNIH2_00715 [celA]/ECNIH2_01890 [celA]/ECNIH2_09675 [celA] + ECNIH2_00700 [celC]/ECNIH2_01885 [celC]/ECNIH2_09685 [celC], ECNIH2_22675 [mtlA], ECNIH2_07330 [mngA], the complex of ECNIH2_13270 [manZ] + ECNIH2_04325 [manY]/ECNIH2_13265 [manY] + ECNIH2_04335 [manXa]/ECNIH2_13260 [manX], the complex of ECNIH2_20475 [agaV] + ECNIH2_20485 [agaE] + ECNIH2_20480 [agaW] + ECNIH2_20490 [agaF], ECNIH2_20490 [agaF], the complex of srlE + ECNIH2_17935 [srlB] + srlA, the complex of ECNIH2_16075 [ulaA]/ECNIH2_03130 [ulaA] + ECNIH2_16085 [ulaC]/ECNIH2_03140 [ulaC] + ECNIH2_16080 [ulaB]/ECNIH2_03135 [ulaB], ECNIH2_04320 [dgaD] and ECNIH2_06300 [ptsG] by phosphorylation.
  The complex of ECNIH2_16465 [crr] + ECNIH2_09235 [ptsG] is linked to D-Glucose 6-phosphate (relation type not given).
  The complex of ECNIH2_13270 [manZ] + ECNIH2_04325 [manY]/ECNIH2_13265 [manY] + ECNIH2_04335 [manXa]/ECNIH2_13260 [manX] is linked to D-Mannose 6-phosphate (relation type not given).
  ECNIH2_06300 [ptsG] is linked to D-Glucose 6-phosphate (relation type not given).
  ECNIH2_07150 [nagE] is linked to N-Acetyl-D-glucosamine 6-phosphate (relation type not given).
  The complex of ECNIH2_16915 [malX] group + ECNIH2_16465 [crr] is linked to Maltose 6'-phosphate/D-Glucose 6-phosphate (relation type not given).
  ECNIH2_11720 [scrA]/ECNIH2_17070 [scrA] is linked to Sucrose 6-phosphate (relation type not given).
  The complex of ECNIH2_17995 [ascF] + ECNIH2_16465 [crr] is linked to Arbutin 6-phosphate/Salicin 6-phosphate/6-Phospho-beta-D-glucosyl-(1,4)-D-glucose (relation type not given).
  ECNIH2_20490 [agaF] is linked to D-Galactosamine 6-phosphate (relation type not given).
  The complex of ECNIH2_20475 [agaV] + ECNIH2_20485 [agaE] + ECNIH2_20480 [agaW] + ECNIH2_20490 [agaF] is linked to N-Acetyl-D-galactosamine 6-phosphate (relation type not given).
  ECNIH2_16465 [crr] is linked to N-Acetylmuramic acid 6-phosphate (relation type not given).
  The complex of ECNIH2_03455 [treB] + ECNIH2_16465 [crr] is linked to alpha,alpha'-Trehalose 6-phosphate (relation type not given).
  ECNIH2_04320 [dgaD] is linked to D-Glucosaminate-6-phosphate (relation type not given).
  The complex of srlE + ECNIH2_17935 [srlB] + srlA is linked to Sorbitol 6-phosphate (relation type not given).
  ECNIH2_07330 [mngA] is linked to 2-O-(6-Phospho-alpha-mannosyl)-D-glycerate (relation type not given).
  ECNIH2_22675 [mtlA] is linked to D-Mannitol 1-phosphate (relation type not given).
  The complex of ECNIH2_16075 [ulaA]/ECNIH2_03130 [ulaA] + ECNIH2_16085 [ulaC]/ECNIH2_03140 [ulaC] + ECNIH2_16080 [ulaB]/ECNIH2_03135 [ulaB] is linked to L-Ascorbate 6-phosphate (relation type not given).
  The complex of ECNIH2_00710 [celB] group + ECNIH2_00715 [celA]/ECNIH2_01890 [celA]/ECNIH2_09675 [celA] + ECNIH2_00700 [celC]/ECNIH2_01885 [celC]/ECNIH2_09685 [celC] is linked to N,N'-Diacetylchitobiose 6'-phosphate/6-Phospho-beta-D-glucosyl-(1,4)-D-glucose (relation type not given).
  ECNIH2_16460 [ptsI] activates ECNIH2_15635 [fruB]/ECNIH2_16455 [ptsH] by phosphorylation.
  ECNIH2_15635 [fruB]/ECNIH2_16455 [ptsH] activates ECNIH2_15625 [fruA]/ECNIH2_03440 [fruA] by phosphorylation.
  D-Glucose is linked to the complex of ECNIH2_16465 [crr] + ECNIH2_09235 [ptsG] (relation type not given).
  D-Mannose is linked to the complex of ECNIH2_13270 [manZ] + ECNIH2_04325 [manY]/ECNIH2_13265 [manY] + ECNIH2_04335 [manXa]/ECNIH2_13260 [manX] (relation type not given).
  fruK is linked to beta-D-Fructose 1,6-bisphosphate (relation type not given).
  N-Acetyl-D-glucosamine is linked to ECNIH2_07150 [nagE] (relation type not given).
  Maltose/D-Glucose is linked to the complex of ECNIH2_16915 [malX] group + ECNIH2_16465 [crr] (relation type not given).
  D-Glucose/D-Glucoside is linked to ECNIH2_06300 [ptsG] (relation type not given).
  ECNIH2_18470 [ptsP] activates ECNIH2_20830 [ptsO] by phosphorylation.
  ECNIH2_20830 [ptsO] activates ECNIH2_20820 [ptsN] by phosphorylation.
  Sucrose is linked to ECNIH2_11720 [scrA]/ECNIH2_17070 [scrA] (relation type not given).
  Arbutin/Salicin/Cellobiose is linked to the complex of ECNIH2_17995 [ascF] + ECNIH2_16465 [crr] (relation type not given).
  N-Acetyl-D-galactosamine is linked to the complex of ECNIH2_20475 [agaV] + ECNIH2_20485 [agaE] + ECNIH2_20480 [agaW] + ECNIH2_20490 [agaF] (relation type not given).
  D-Galactosamine is linked to ECNIH2_20490 [agaF] (relation type not given).
  Nitrogen is linked to ECNIH2_20820 [ptsN] (relation type not given).
  alpha,alpha-Trehalose is linked to the complex of ECNIH2_03455 [treB] + ECNIH2_16465 [crr] (relation type not given).
  N-Acetylmuramate is linked to ECNIH2_16465 [crr] (relation type not given).
  D-Sorbitol is linked to the complex of srlE + ECNIH2_17935 [srlB] + srlA (relation type not given).
  2-Amino-2-deoxy-D-gluconate is linked to ECNIH2_04320 [dgaD] (relation type not given).
  Mannitol is linked to ECNIH2_22675 [mtlA] (relation type not given).
  2-O-(alpha-D-Mannosyl)-D-glycerate is linked to ECNIH2_07330 [mngA] (relation type not given).
  Ascorbate is linked to the complex of ECNIH2_16075 [ulaA]/ECNIH2_03130 [ulaA] + ECNIH2_16085 [ulaC]/ECNIH2_03140 [ulaC] + ECNIH2_16080 [ulaB]/ECNIH2_03135 [ulaB] (relation type not given).
  Cellobiose/Chitobiose is linked to the complex of ECNIH2_00710 [celB] group + ECNIH2_00715 [celA]/ECNIH2_01890 [celA]/ECNIH2_09675 [celA] + ECNIH2_00700 [celC]/ECNIH2_01885 [celC]/ECNIH2_09685 [celC] (relation type not given).

[Genes]
  ECNIH2_16460: phosphoenolpyruvate-protein phosphotransferase [K08483; EC 2.7.3.9]
  ECNIH2_16455: PTS sugar transporter [K02784]
  ECNIH2_06300: PTS system N-acetylglucosamine-specific transporter subunit IICB [K20118; EC 2.7.1.199]
  ECNIH2_16465: PTS system glucose-specific transporter subunit IIA [K02777; EC 2.7.1.-]
  ECNIH2_09235: PTS glucose-specific subunit IIBC [K02779; EC 2.7.1.199]
  ECNIH2_07150: PTS N-acetyl glucosamine transporter subunits IIABC [K02804; EC 2.7.1.193]
  ECNIH2_16915: PTS glucose transporter subunit IIBC [K02791; EC 2.7.1.199, 2.7.1.208]
  ECNIH2_10350: bifunctional PTS system maltose and glucose-specific transporter subunits IICB [K02791; EC 2.7.1.199, 2.7.1.208]
  ECNIH2_18245: PTS glucose transporter subunit IIB [K02791; EC 2.7.1.199, 2.7.1.208]
  ECNIH2_20510: PTS maltose transporter subunit IICB [K02791; EC 2.7.1.199, 2.7.1.208]
  ECNIH2_11720: PTS system sucrose-specific transporter subuits IIBC [K02810; EC 2.7.1.211]
  ECNIH2_17070: PTS sugar transporter subunit IIC [K02810; EC 2.7.1.211]
  ECNIH2_17995: PTS system cellobiose/arbutin/salicin-specific transporter subunits IIBC [K02753; EC 2.7.1.-]
  ECNIH2_00320: PTS system alpha-glucoside-specific transporter subunit IICB [K02750; EC 2.7.1.208, 2.7.1.-]
  ECNIH2_03455: PTS system trehalose(maltose)-specific transporter subunits IIBC [K02819; EC 2.7.1.201]
  ECNIH2_22675: PTS system mannitol-specific transporter subunit IICBA [K02800; EC 2.7.1.197]
  ECNIH2_07330: PTS 2-O-a-mannosyl-D-glycerate transporter subunit IIABC [K11200; EC 2.7.1.195]
  ECNIH2_00700: molecular chaperone TorD [K02759; EC 2.7.1.196, 2.7.1.205]
  ECNIH2_01885: PTS lactose transporter subunit IIA [K02759; EC 2.7.1.196, 2.7.1.205]
  ECNIH2_09685: PTS system N,N'-diacetylchitobiose-specific transporter subunit IIA [K02759; EC 2.7.1.196, 2.7.1.205]
  ECNIH2_00715: PTS lactose transporter subunit IIB [K02760; EC 2.7.1.196, 2.7.1.205]
  ECNIH2_01890: hypothetical protein [K02760; EC 2.7.1.196, 2.7.1.205]
  ECNIH2_09675: PTS system N,N'-diacetylchitobiose-specific transporter subunit IIB [K02760; EC 2.7.1.196, 2.7.1.205]
  ECNIH2_00710: cytochrome C biogenesis protein CcmF [K02761]
  ECNIH2_05795: PTS lactose transporter subunit IIC [K02761]
  ECNIH2_16685: PTS lactose transporter subunit IIC [K02761]
  ECNIH2_09680: PTS system N,N'-diacetylchitobiose-specific transporter subunit IIC [K02761]
  ECNIH2_18525: PTS lactose transporter subunit IIC [K02761]
  ECNIH2_04020: cytochrome C biogenesis protein CcmF [K02761]
  ECNIH2_07845: PTS cellobiose transporter subunit IIC [K02761]
  ECNIH2_04335: PTS fructose transporter subunit IIA [K02793; EC 2.7.1.191]
  ECNIH2_13260: PTS mannose transporter subunit IIAB [K02794; EC 2.7.1.191]
  ECNIH2_04325: PTS sorbose transporter subunit IIC [K02795]
  ECNIH2_13265: PTS mannose transporter subunit IIC [K02795]
  ECNIH2_13270: PTS mannose transporter subunit IID [K02796]
  ECNIH2_20490: PTS N-acetylgalactosamine transporter subunit IIA [K02744; EC 2.7.1.-]
  ECNIH2_20475: PTS system N-acetylgalactosamine-specific transporter subunit IIB [K02745; EC 2.7.1.-]
  ECNIH2_20480: PTS system N-acetylgalactosamine-specific transporter subunit IIC [K02746]
  ECNIH2_20485: PTS system N-acetylgalactosamine-specific transporter subunit IID [K02747]
  ECNIH2_04320: PTS fructose transporter subunit IID [K17467]
  ECNIH2_17935: PTS system glucitol/sorbitol-specific transporter subunit IIA [K02781; EC 2.7.1.198]
  srlE (ECNIH2_17930): PTS system glucitol/sorbitol-specific transporter subunit IIB [K02782; EC 2.7.1.198]
  srlA (ECNIH2_17925): PTS system glucitol/sorbitol-specific transporter subunit IIC [K02783]
  ECNIH2_16085: PTS ascorbate transporter subunit IIA [K02821; EC 2.7.1.194]
  ECNIH2_03140: PTS ascorbate-specific transporter subunit IIA [K02821; EC 2.7.1.194]
  ECNIH2_16080: PTS mannitol transporter subunit IIB [K02822; EC 2.7.1.194]
  ECNIH2_03135: PTS system L-ascorbate-specific transporter subunit IIB [K02822; EC 2.7.1.194]
  ECNIH2_16075: PTS ascorbate transporter subunit IIC [K03475]
  ECNIH2_03130: PTS ascorbate transporter subunit IIC [K03475]
  ECNIH2_15635: bifunctional PTS system fructose-specific transporter subunit IIA/HPr protein [K11183; EC 2.7.1.202]
  ECNIH2_15625: PTS system fructose-specific transporter subunits IIBC [K02770; EC 2.7.1.202]
  ECNIH2_03440: PTS lactose transporter subunit IIB [K02770; EC 2.7.1.202]
  fruK (ECNIH2_15630): 1-phosphofructokinase [K00882; EC 2.7.1.56]
  ECNIH2_18470: phosphoenolpyruvate-protein phosphotransferase [K08484; EC 2.7.3.9]
  ECNIH2_20830: phosphohistidinoprotein-hexose phosphotransferase [K08485]
  ECNIH2_20820: PTS system nitrogen regulatory protein IIA(Ntr) [K02806; EC 2.7.1.-]
